MG1363_20190628_active_subnetwork (SystemsBioinformatics/ecmtool): Other
Organism: Lactococcus cremoris subsp. cremoris MG1363
14 reactions and 11 genes.

reaction | equation | compartment | EC | gene rule | PMID
CPSS_LLA: CPS synthase complex LLA specific | dTDP 6 deoxy L mannose + 4 H2O + UDPgalactose + 2 UDPglucose <=> 5 H + 2 UDP + Polysaccharide units Lactis specific + UMP + dTDP | cytosol | - | - | -
NH3c: nh4 Dissociation | H + Ammonia => Ammonium | cytosol | - | - | -
PMEVK: phosphomevalonate kinase | ATP + R 5 Phosphomevalonate => ADP + R 5 Diphosphomevalonate | cytosol | 2.7.4.2 | llmg_0427 | -
UDCPDP: undecaprenyl diphosphatase | H2O + Undecaprenyl_diphosphate => Phosphate + H + Undecaprenyl_phosphate | cytosol | - | - | -
FABM: Fatty acid enoyl isomerase FabM reaction | trans Tetradec 2 enoyl acyl carrier protein <=> cis Tetradec 2 enoyl acyl carrier protein | cytosol | - | - | -
unkFol: unk 49 | 2 H2O + 2 Amino 4 hydroxy 6 erythro 1 2 3 trihydroxypropyl dihydropteridine triphosphate => Diphosphate + Phosphate + 2 Amino 4 hydroxy 6 D erythro 1 2 3 trihydroxypropyl 7 8 dihydropteridine + H | cytosol | - | - | -
FABM1: Fatty acid enoyl isomerase FabM reaction | trans Hexadec 2 enoyl acyl carrier protein <=> cis Hexadec 2 enoyl acyl carrier protein | cytosol | - | - | -
FABM2: Fatty acid enoyl isomerase FabM reaction 181 | trans Octadec 2 enoyl acyl carrier protein <=> cis Octadec 2 enoyl acyl carrier protein | cytosol | - | - | -
HCO3E: carbonate dehydratase HCO3 equilibration reaction | H2O + CO2 <=> H + Bicarbonate | cytosol | 4.2.1.1 | - | -
PPA: inorganic diphosphatase | H2O + Diphosphate => H + 2 Phosphate | cytosol | 3.6.1.1 | ppa [llmg_1996] | -
ATPS3r: ATP synthase three protons for one ATP | Phosphate [cytosol] + ADP [cytosol] + 3 H [extracellular space] <=> H2O [cytosol] + ATP [cytosol] + 2 H [cytosol] | several | - | atpA [llmg_1948] and atpH [llmg_1949] and atpC [llmg_1945] and atpD [llmg_1946] and atpG [llmg_1947] and atpE [llmg_1952] and atpB [llmg_1951] and atpF [llmg_1950] | -
PGMT: phosphoglucomutase | D Glucose 1 phosphate <=> D Glucose 6 phosphate | cytosol | 5.4.2.8, 5.4.2.5, 5.4.2.2 | glmM [llmg_0451] | -
PGAMT: phosphoglucosamine mutase | D Glucosamine 1 phosphate <=> D Glucosamine 6 phosphate | cytosol | 5.4.2.10 | glmM [llmg_0451] | -
PGPP_LLA: Phosphatidylglycerol phosphate phosphatase Lactis specific | H2O + 0.01 Phosphatidylglycerophosphate lactis specific => Phosphate + 0.01 Phospatidylglycerol Lactis specific | cytosol | - | - | -